One subsystem of Gallimonas_sp944367465_corn_gapFilled_adapted (ParkinsonLab/Chicken_microbiome), a genome-scale metabolic model of an organism or community that the file does not name: 33 reactions and 4 genes.

1. ATP:pyruvate 2-O-phosphotransferase, EC 2.7.1.40
   H+ + ADP + Phosphoenolpyruvate -> ATP + Pyruvate  (cytosol)
   Genes: k141_425_1704_295

2. GTP:pyruvate 2-O-phosphotransferase, EC 2.7.1.40
   H+ + Phosphoenolpyruvate + GDP -> Pyruvate + GTP  (cytosol)
   Genes: k141_425_1704_295

3. UTP:pyruvate 2-O-phosphotransferase, EC 2.7.1.40
   H+ + UDP + Phosphoenolpyruvate -> Pyruvate + UTP  (cytosol)
   Genes: k141_425_1704_295

4. UTP:D-fructose-6-phosphate 1-phosphotransferase, EC 2.7.1.11
   UTP + D-fructose-6-phosphate -> H+ + UDP + D-fructose-1,6-bisphosphate  (cytosol)
   Genes: k141_377_1427_2383

5. D-fructose-1,6-bisphosphate D-glyceraldehyde-3-phosphate-lyase (glycerone-phosphate-forming), EC 4.1.2.13, 4.1.2.7
   D-fructose-1,6-bisphosphate <-> Glyceraldehyde3-phosphate + Glycerone-phosphate  (cytosol)

6. Sedoheptulose 1,7-bisphosphate D-glyceraldehyde-3-phosphate-lyase, EC 4.1.2.13, 4.1.2.7
   Sedoheptulose 1,7-bisphosphate <-> D-Erythrose4-phosphate + Glycerone-phosphate  (cytosol)

7. D-Fructose 1-phosphate D-glyceraldehyde-3-phosphate-lyase, EC 4.1.2.13, 4.1.2.7
   D-fructose-1-phosphate <-> D-Glyceraldehyde + Glycerone-phosphate  (cytosol)

8. beta-D-fructose-1,6-bisphosphate D-glyceraldehyde-3-phosphate-lyase (glycerone-phosphate-forming), EC 4.1.2.13, 4.1.2.7
   1,6-di-O-phosphonato-beta-D-fructofuranose <-> Glyceraldehyde3-phosphate + Glycerone-phosphate  (cytosol)

9. UTP:Sedoheptulose 7-phosphate 1-phosphotransferase, EC 2.7.1.11
   UTP + Sedoheptulose7-phosphate -> H+ + UDP + Sedoheptulose 1,7-bisphosphate  (cytosol)
   Genes: k141_377_1427_2383

10. UTP:D-Tagatose 6-phosphate 1-phosphotransferase, EC 2.7.1.11
   UTP + D-Tagatose 6-phosphate -> H+ + UDP + D-Tagatose 1,6-biphosphate  (cytosol)
   Genes: k141_377_1427_2383

11. UTP:D-fructose-6-phosphate 1-phosphotransferase, EC 2.7.1.11
   UTP + 6-O-phosphonato-beta-D-fructofuranose -> H+ + UDP + 1,6-di-O-phosphonato-beta-D-fructofuranose  (cytosol)
   Genes: k141_377_1427_2383

12. D-glucose-6-phosphate aldose-ketose-isomerase, EC 5.3.1.9
   D-glucose-6-phosphate <-> D-fructose-6-phosphate  (cytosol)
   Genes: k141_1037_1611_328

13. ATP:D-fructose-6-phosphate 1-phosphotransferase, EC 2.7.1.11
   ATP + D-fructose-6-phosphate -> H+ + ADP + D-fructose-1,6-bisphosphate  (cytosol)
   Genes: k141_377_1427_2383

14. CTP:D-fructose-6-phosphate 1-phosphotransferase, EC 2.7.1.11
   CTP + D-fructose-6-phosphate -> H+ + CDP + D-fructose-1,6-bisphosphate  (cytosol)
   Genes: k141_377_1427_2383

15. CTP:pyruvate 2-O-phosphotransferase, EC 2.7.1.40
   H+ + Phosphoenolpyruvate + CDP -> Pyruvate + CTP  (cytosol)
   Genes: k141_425_1704_295

16. CTP:Sedoheptulose 7-phosphate 1-phosphotransferase, EC 2.7.1.11
   CTP + Sedoheptulose7-phosphate -> H+ + CDP + Sedoheptulose 1,7-bisphosphate  (cytosol)
   Genes: k141_377_1427_2383

17. CTP:D-Tagatose 6-phosphate 1-phosphotransferase, EC 2.7.1.11
   CTP + D-Tagatose 6-phosphate -> H+ + CDP + D-Tagatose 1,6-biphosphate  (cytosol)
   Genes: k141_377_1427_2383

18. CTP:D-fructose-6-phosphate 1-phosphotransferase, EC 2.7.1.11
   CTP + 6-O-phosphonato-beta-D-fructofuranose -> H+ + CDP + 1,6-di-O-phosphonato-beta-D-fructofuranose  (cytosol)
   Genes: k141_377_1427_2383

19. ITP:D-fructose-6-phosphate 1-phosphotransferase, EC 2.7.1.11
   ITP + D-fructose-6-phosphate -> H+ + IDP + D-fructose-1,6-bisphosphate  (cytosol)
   Genes: k141_377_1427_2383

20. ITP:pyruvate 2-O-phosphotransferase, EC 2.7.1.40
   H+ + Phosphoenolpyruvate + IDP -> Pyruvate + ITP  (cytosol)
   Genes: k141_425_1704_295

21. ITP:Sedoheptulose 7-phosphate 1-phosphotransferase, EC 2.7.1.11
   ITP + Sedoheptulose7-phosphate -> H+ + IDP + Sedoheptulose 1,7-bisphosphate  (cytosol)
   Genes: k141_377_1427_2383

22. ITP:D-Tagatose 6-phosphate 1-phosphotransferase, EC 2.7.1.11
   ITP + D-Tagatose 6-phosphate -> H+ + IDP + D-Tagatose 1,6-biphosphate  (cytosol)
   Genes: k141_377_1427_2383

23. ITP:D-fructose-6-phosphate 1-phosphotransferase, EC 2.7.1.11
   ITP + 6-O-phosphonato-beta-D-fructofuranose -> H+ + IDP + 1,6-di-O-phosphonato-beta-D-fructofuranose  (cytosol)
   Genes: k141_377_1427_2383

24. beta-D-Glucose 6-phosphate ketol-isomerase, EC 5.3.1.9
   beta-D-Glucose 6-phosphate <-> D-fructose-6-phosphate  (cytosol)
   Genes: k141_1037_1611_328

25. dATP:pyruvate 2-O-phosphotransferase, EC 2.7.1.40
   H+ + Phosphoenolpyruvate + dADP -> Pyruvate + dATP  (cytosol)
   Genes: k141_425_1704_295

26. 2-Phospho-D-glycerate 2,3-phosphomutase, EC 5.4.2.12
   2-Phospho-D-glycerate <-> 3-Phosphoglycerate  (cytosol)
   Genes: k141_495_6516_5317

27. ATP:Sedoheptulose 7-phosphate 1-phosphotransferase, EC 2.7.1.11
   ATP + Sedoheptulose7-phosphate -> H+ + ADP + Sedoheptulose 1,7-bisphosphate  (cytosol)
   Genes: k141_377_1427_2383

28. dGTP:pyruvate 2-O-phosphotransferase, EC 2.7.1.40
   H+ + Phosphoenolpyruvate + dGDP -> Pyruvate + dGTP  (cytosol)
   Genes: k141_425_1704_295

29. NTP:pyruvate O2-phosphotransferase, EC 2.7.1.40
   H+ + Phosphoenolpyruvate + NDP -> Pyruvate + NTP  (cytosol)
   Genes: k141_425_1704_295

30. alpha-D-Glucose 6-phosphate ketol-isomerase, EC 5.3.1.9
   D-glucose-6-phosphate <-> beta-D-Glucose 6-phosphate  (cytosol)
   Genes: k141_1037_1611_328

31. ATP:D-tagatose-6-phosphate 1-phosphotransferase, EC 2.7.1.11
   ATP + D-Tagatose 6-phosphate -> H+ + ADP + D-Tagatose 1,6-biphosphate  (cytosol)
   Genes: k141_377_1427_2383

32. alpha-D-Glucose 6-phosphate ketol-isomerase, EC 5.3.1.9
   6-O-phosphonato-alpha-D-glucopyranose <-> 6-O-phosphonato-beta-D-fructofuranose  (cytosol)
   Genes: k141_1037_1611_328

33. ATP:D-fructose-6-phosphate 1-phosphotransferase, EC 2.7.1.11
   ATP + 6-O-phosphonato-beta-D-fructofuranose -> H+ + ADP + 1,6-di-O-phosphonato-beta-D-fructofuranose  (cytosol)
   Genes: k141_377_1427_2383

Genes: k141_425_1704_295, k141_377_1427_2383, k141_1037_1611_328, k141_495_6516_5317

Subsystem: glycolysis III (from glucose)